One subsystem of AGORA2 Enterococcus faecalis DS5, a genome-scale metabolic model of Enterococcus faecalis DS5, version 2.01: 6 reactions and 5 genes.

1. 3-Hydroxykynurenamine Decarboxy-Lyase, EC 1.1.1.59
   3-hydroxy-L-kynurenine + H+ -> 3-Hydroxykynurenamine + CO2  (cytosol)
   Genes: WP_002355939.1

2. Acetyl Coenzyme A C-Acetyltransferase, EC 2.3.1.9
   2 Acetyl-CoA <-> Acetoacetyl-CoA + CoA  (cytosol)

3. 5-(2-Formylethyl)-4,6-dihydroxypicolinate: NADP+ Oxidoreductase
   5-(beta-Formylethyl)-4,6-dihydroxypicolinate + H2O + NADP+ <-> 5-(beta-Carboxyethyl)-4,6-dihydroxypicolinate + 2 H+ + NADPH  (cytosol)
   Genes: EFEG_RS17785 or WP_002399334.1

4. 5-(2-Formylethyl)-4,6-dihydroxypicolinate: NAD+ Oxidoreductase
   5-(beta-Formylethyl)-4,6-dihydroxypicolinate + H2O + NAD+ <-> 5-(beta-Carboxyethyl)-4,6-dihydroxypicolinate + 2 H+ + NADH  (cytosol)
   Genes: WP_002399334.1 or EFEG_RS17785

5. 3-Hydroxyanthranilate carboxylyase
   3-hydroxyanthranilate <-> 2-Aminophenol + CO2  (cytosol)
   Genes: WP_002355939.1

6. Catalase, EC 1.11.1.6
   2 3-hydroxyanthranilate + 4 O2 -> Cinnavalininate + 2 Hydrogen peroxide + 4 H+ + 2 superoxide  (cytosol)
   Genes: WP_002365671.1 or EFEG_RS19495

Genes: WP_002355939.1, EFEG_RS17785, WP_002399334.1, WP_002365671.1, EFEG_RS19495

Subsystem: Tryptophan metabolism